One subsystem of filtered-Reactions.tbl (DriesClose/Validation-PaRMMoSaHN), a genome-scale metabolic model of an organism or community that the file does not name: 15 reactions and 7 genes.

1. acetyl-CoA:L-serine O-acetyltransferase, EC 2.3.1.30
   Acetyl-CoA + L-Serine => CoA + O-Acetyl-L-serine  (cytosol)
   Genes: KDHFCO_10565

2. O3-acetyl-L-serine:hydrogen-sulfide 2-amino-2-carboxyethyltransferase, EC 2.5.1.47
   O-Acetyl-L-serine + H2S => Acetate + L-Cysteine  (cytosol)
   Genes: KDHFCO_02640 or KDHFCO_09210

3. O3-Acetyl-L-serine acetate-lyase (adding hydrogen sulfide), EC 2.5.1.47
   O-Acetyl-L-serine + H2S2O3 <=> H+ + Acetate + S-sulfocysteine  (cytosol)
   Genes: KDHFCO_02640 or KDHFCO_09210

4. cysteine synthase (Selenide), EC 2.5.1.47
   O-Acetyl-L-serine + Selenide <=> H+ + Acetate + L-Selenocysteine  (cytosol)
   Genes: KDHFCO_02640 or KDHFCO_09210

5. L-Cysteine hydrogen-sulfide-lyase (deaminating; pyruvate-forming), EC 4.4.1.1, 4.2.1.15
   H2O + L-Cysteine => H+ + Pyruvate + NH3 + H2S  (cytosol)
   Genes: KDHFCO_00490 or KDHFCO_09215 or KDHFCO_11355

6. L-Cystine L-Cysteine-lyase (deaminating), EC 4.4.1.1, 4.2.1.15
   H2O + L-Cystine <=> Pyruvate + NH3 + Thiocysteine  (cytosol)
   Genes: KDHFCO_00490 or KDHFCO_09215 or KDHFCO_11355

7. O3-Acetyl-L-serine acetate-lyase (adding hydrogen sulfide), EC 2.5.1.47
   O-Acetyl-L-serine + Selenide => H+ + Acetate + Selenocysteine  (cytosol)
   Genes: KDHFCO_02640 or KDHFCO_09210

8. O3-acetyl-L-serine:thiosulfate 2-amino-2-carboxyethyltransferase (reducing, L-cysteine-forming), EC 2.5.1.49
   O-Acetyl-L-serine + H2S2O3 + trdrd => H+ + Acetate + L-Cysteine + Sulfite + trdox  (cytosol)
   Genes: KDHFCO_00490 or KDHFCO_02640 or KDHFCO_09210 or KDHFCO_09215

9. Cystathionine L-homocysteine-lyase (deaminating), EC 4.4.1.13, 4.4.1.6, 4.4.1.8
   H2O + Cystathionine => Pyruvate + NH3 + Homocysteine  (cytosol)
   Genes: KDHFCO_00490 or KDHFCO_09215

10. 5-Methyltetrahydropteroyltri-L-glutamate:L-homocysteine S-methyltransferase, EC 2.1.1.14
   Homocysteine + 5-Methyltetrahydropteroyltri-L-glutamate => L-Methionine + Tetrahydropteroyltri-L-glutamate  (cytosol)
   Genes: KDHFCO_06390

11. 5-methyltetrahydropteroyltri-L-glutamate:L-selenohomocysteine Se-methyltransferase, EC 2.1.1.14
   5-Methyltetrahydropteroyltri-L-glutamate + Selenohomocysteine <=> Tetrahydropteroyltri-L-glutamate + Selenomethionine  (cytosol)
   Genes: KDHFCO_06390

12. Selenocystathionine L-homocysteine-lyase (deaminating), EC 4.4.1.13, 4.4.1.6, 4.4.1.8
   H2O + Selenocystathionine => Pyruvate + NH3 + Selenohomocysteine  (cytosol)
   Genes: KDHFCO_00490 or KDHFCO_09215

13. S-Alkyl-L-cysteine alkylthiol-lyase (deaminating), EC 4.4.1.13, 4.4.1.6, 4.4.1.8
   H2O + H+ + S-Alkyl-L-cysteine => Pyruvate + NH3 + Alkyl thiol  (cytosol)
   Genes: KDHFCO_00490 or KDHFCO_09215

14. RS-CH2-CH(NH3+)COO- thiol-lyase (deaminating), EC 4.4.1.13, 4.4.1.6, 4.4.1.8
   H2O + H+ + S-Aryl-L-cysteine => Pyruvate + NH3 + RSH  (cytosol)
   Genes: KDHFCO_00490 or KDHFCO_09215

15. L-cystathionine L-homocysteine-lyase (deaminating; pyruvate-forming), EC 4.4.1.13, 4.4.1.6, 4.4.1.8
   H2O + (2R)-2-azaniumyl-4-{[(2R)-2-azaniumyl-2-carboxylatoethyl]sulfanyl}butanoate => Pyruvate + NH3 + Homocysteine  (cytosol)
   Genes: KDHFCO_00490 or KDHFCO_09215

Genes: KDHFCO_10565, KDHFCO_00490, KDHFCO_09215, KDHFCO_11355, KDHFCO_02640, KDHFCO_09210, KDHFCO_06390

Subsystem: seleno-amino acid biosynthesis (plants)